bin_003 (David-Lee86/min-com-choc), a genome-scale metabolic model of an organism or community that the file does not name: subsystems with one or two reactions (part 1 of 2)

- dioxygen [cytosol] + 5 H+ [cytosol] + 2 a ubiquinol [cytosol] => 2 H2O [cytosol] + 2 a ubiquinone [cytosol] + 5 H+ [extracellular]. cytochrome oxidase bd, encoded by (bin_003_contig10_332212_333138_+) or (bin_003_contig10_330226_331152_+) or (bin_003_contig10_333138_333752_+) or (bin_003_contig10_331157_332209_+) or (bin_003_contig10_333752_334081_+).
- a ubiquinone + sn-glycerol 3-phosphate => a ubiquinol + glycerone phosphate in the cytosol. sn-glycerol 3-phosphate:ubiquinone oxidoreductase, encoded by bin_003_contig11_136409_137917_-.
Subsystem: glycerol-3-phosphate to cytochrome bo oxidase electron transfer

- dioxygen [cytosol] + 5 H+ [cytosol] + 2 a ubiquinol [cytosol] => 2 H2O [cytosol] + 2 a ubiquinone [cytosol] + 5 H+ [extracellular]. cytochrome oxidase bd, encoded by (bin_003_contig10_332212_333138_+) or (bin_003_contig10_330226_331152_+) or (bin_003_contig10_333138_333752_+) or (bin_003_contig10_331157_332209_+) or (bin_003_contig10_333752_334081_+).
- a ubiquinone + NADH + H+ => a ubiquinol + NAD+ in the cytosol. NADH dehydrogenase (ubiquinone), encoded by (bin_003_contig9_179681_181144_-) or (bin_003_contig9_191283_191798_-) or (bin_003_contig9_187112_189835_-) or (bin_003_contig9_193717_194397_-) or (bin_003_contig9_194413_194856_-) or (bin_003_contig9_184723_185025_-) or (bin_003_contig9_191801_193600_-) or (bin_003_contig9_185022_185573_-) or (bin_003_contig12_206032_207336_-).
Subsystem: NADH to cytochrome bo oxidase electron transfer II

- dioxygen [cytosol] + 5 H+ [cytosol] + 2 a ubiquinol [cytosol] => 2 H2O [cytosol] + 2 a ubiquinone [cytosol] + 5 H+ [extracellular]. cytochrome oxidase bd, encoded by (bin_003_contig10_332212_333138_+) or (bin_003_contig10_330226_331152_+) or (bin_003_contig10_333138_333752_+) or (bin_003_contig10_331157_332209_+) or (bin_003_contig10_333752_334081_+).
- a ubiquinone + L-proline => a ubiquinol + H+ + (S)-1-pyrroline-5-carboxylate in the cytosol. RXN0-7008, encoded by (bin_003_contig3_278481_281942_+) or (bin_003_contig3_277798_278481_+).
Subsystem: proline to cytochrome bo oxidase electron transfer

- dioxygen [cytosol] + 5 H+ [cytosol] + 2 a ubiquinol [cytosol] => 2 H2O [cytosol] + 2 a ubiquinone [cytosol] + 5 H+ [extracellular]. cytochrome oxidase bd, encoded by (bin_003_contig10_332212_333138_+) or (bin_003_contig10_330226_331152_+) or (bin_003_contig10_333138_333752_+) or (bin_003_contig10_331157_332209_+) or (bin_003_contig10_333752_334081_+).
- 5 H+ [cytosol] + NADH [cytosol] + a ubiquinone [cytosol] <=> 4 H+ [extracellular] + NAD+ [cytosol] + a ubiquinol [cytosol]. NADH dehydrogenase (ubiquinone-8 ), encoded by (bin_003_contig9_179681_181144_-) or (bin_003_contig9_185584_186126_-) or (bin_003_contig9_191283_191798_-) or (bin_003_contig9_193717_194397_-) or (bin_003_contig9_187112_189835_-) or (bin_003_contig9_181151_182728_-) or (bin_003_contig9_182891_184726_-) or (bin_003_contig9_194413_194856_-) or (bin_003_contig9_184723_185025_-) or (bin_003_contig9_191801_193600_-) or (bin_003_contig9_185022_185573_-) or (bin_003_contig9_189940_191286_-) or (bin_003_contig12_206032_207336_-) or (bin_003_contig9_186138_187115_-).
Subsystem: NADH to cytochrome bo oxidase electron transfer I

- dioxygen [cytosol] + 5 H+ [cytosol] + 2 a ubiquinol [cytosol] => 2 H2O [cytosol] + 2 a ubiquinone [cytosol] + 5 H+ [extracellular]. cytochrome oxidase bd, encoded by (bin_003_contig10_332212_333138_+) or (bin_003_contig10_330226_331152_+) or (bin_003_contig10_333138_333752_+) or (bin_003_contig10_331157_332209_+) or (bin_003_contig10_333752_334081_+).
- pyruvate + H2O + a ubiquinone => CO2 + a ubiquinol + acetate in the cytosol. pyruvate oxidase, encoded by bin_003_contig12_416408_418129_+.
Subsystem: pyruvate to cytochrome bo oxidase electron transfer

- dioxygen [cytosol] + 5 H+ [cytosol] + 2 a ubiquinol [cytosol] => 2 H2O [cytosol] + 2 a ubiquinone [cytosol] + 5 H+ [extracellular]. cytochrome oxidase bd, encoded by (bin_003_contig10_332212_333138_+) or (bin_003_contig10_330226_331152_+) or (bin_003_contig10_333138_333752_+) or (bin_003_contig10_331157_332209_+) or (bin_003_contig10_333752_334081_+).
- a ubiquinone + succinate => a ubiquinol + fumarate in the cytosol. succinate dehydrogenase (ubiquinone), encoded by (bin_003_contig10_140943_141659_-) or (bin_003_contig10_143782_143979_-) or (bin_003_contig12_148436_151216_-) or (bin_003_contig10_141674_143440_-).
Subsystem: succinate to cytochrome bo oxidase electron transfer

- dioxygen [cytosol] + 5 H+ [cytosol] + 2 a ubiquinol [cytosol] => 2 H2O [cytosol] + 2 a ubiquinone [cytosol] + 5 H+ [extracellular]. cytochrome oxidase bd, encoded by (bin_003_contig10_332212_333138_+) or (bin_003_contig10_330226_331152_+) or (bin_003_contig10_333138_333752_+) or (bin_003_contig10_331157_332209_+) or (bin_003_contig10_333752_334081_+).
- a ubiquinone + (R)-lactate => a ubiquinol + pyruvate in the cytosol. D-lactate dehydrogenase, encoded by bin_003_contig10_61526_63265_+.
Subsystem: D-lactate to cytochrome bo oxidase electron transfer

- 5-phospho-α-D-ribose 1-diphosphate + uracil => diphosphate + UMP in the cytosol. UMP:pyrophosphate phosphoribosyltransferase, encoded by bin_003_contig1_147819_148445_+.
Subsystem: pyrimidine nucleobases salvage I

- a 5,10-methenyltetrahydrofolate + H2O <=> an N10-formyltetrahydrofolate + H+ in the cytosol. 5,10-Methenyltetrahydrofolate 5-hydrolase(decyclizing), encoded by bin_003_contig10_256584_257450_+.
- an N10-formyltetrahydrofolate + N1-(5-phospho-β-D-ribosyl)glycinamide => a tetrahydrofolate + N2-formyl-N1-(5-phospho-β-D-ribosyl)glycinamide + H+ in the cytosol. 10-Formyltetrahydrofolate:5'-phosphoribosylglycinamide, encoded by (bin_003_contig1_145905_146543_-) or (bin_003_contig3_183202_184380_+).
Subsystem: tetrahydrofolate salvage from 5,10-methenyltetrahydrofolate

- ATP + long chain polyphosphate <=> ADP + long chain polyphosphate in the cytosol. ATP:polyphosphate phosphotransferase, encoded by bin_003_contig1_139057_140868_-.
- long chain polyphosphate + H2O => long chain polyphosphate + phosphate in the cytosol. exopolyphosphatase, encoded by (bin_003_contig7_70076_71314_+) or (bin_003_contig7_71260_71559_+) or (bin_003_contig1_137528_139051_-) or (bin_003_contig6_287871_288653_+).
Subsystem: polyphosphate metabolism

- L-glutamate + L-cysteine + ATP => γ-L-glutamyl-L-cysteine + ADP + phosphate + H+ in the cytosol. L-Glutamate:L-cysteine gamma-ligase (ADP-forming), encoded by bin_003_contig6_305772_307376_+.
- glycine + γ-L-glutamyl-L-cysteine + ATP => glutathione + ADP + phosphate + H+ in the cytosol. gamma-L-Glutamyl-L-cysteine:glycine ligase (ADP-forming), encoded by bin_003_contig6_70506_71450_-.
Subsystem: glutathione biosynthesis

- 2 a ubiquinol [cytosol] + dioxygen [cytosol] + 4 H+ [cytosol] => 2 a ubiquinone [cytosol] + 4 H+ [extracellular] + 2 H2O [cytosol]. cytochrome oxidase bd, encoded by (bin_003_contig6_45098_46102_+) or (bin_003_contig10_132314_133885_-) or (bin_003_contig10_131163_132302_-) or (bin_003_contig6_43680_45095_+).
- 5 H+ [cytosol] + NADH [cytosol] + a ubiquinone [cytosol] <=> 4 H+ [extracellular] + NAD+ [cytosol] + a ubiquinol [cytosol]. NADH dehydrogenase (ubiquinone-8 ), encoded by (bin_003_contig9_179681_181144_-) or (bin_003_contig9_185584_186126_-) or (bin_003_contig9_191283_191798_-) or (bin_003_contig9_193717_194397_-) or (bin_003_contig9_187112_189835_-) or (bin_003_contig9_181151_182728_-) or (bin_003_contig9_182891_184726_-) or (bin_003_contig9_194413_194856_-) or (bin_003_contig9_184723_185025_-) or (bin_003_contig9_191801_193600_-) or (bin_003_contig9_185022_185573_-) or (bin_003_contig9_189940_191286_-) or (bin_003_contig12_206032_207336_-) or (bin_003_contig9_186138_187115_-).
Subsystem: NADH to cytochrome bd oxidase electron transfer I

- 2 a ubiquinol [cytosol] + dioxygen [cytosol] + 4 H+ [cytosol] => 2 a ubiquinone [cytosol] + 4 H+ [extracellular] + 2 H2O [cytosol]. cytochrome oxidase bd, encoded by (bin_003_contig6_45098_46102_+) or (bin_003_contig10_132314_133885_-) or (bin_003_contig10_131163_132302_-) or (bin_003_contig6_43680_45095_+).
- pyruvate + H2O + a ubiquinone => CO2 + a ubiquinol + acetate in the cytosol. pyruvate oxidase, encoded by bin_003_contig12_416408_418129_+.
Subsystem: pyruvate to cytochrome bd oxidase electron transfer

- 2 a ubiquinol [cytosol] + dioxygen [cytosol] + 4 H+ [cytosol] => 2 a ubiquinone [cytosol] + 4 H+ [extracellular] + 2 H2O [cytosol]. cytochrome oxidase bd, encoded by (bin_003_contig6_45098_46102_+) or (bin_003_contig10_132314_133885_-) or (bin_003_contig10_131163_132302_-) or (bin_003_contig6_43680_45095_+).
- a ubiquinone + NADH + H+ => a ubiquinol + NAD+ in the cytosol. NADH dehydrogenase (ubiquinone), encoded by (bin_003_contig9_179681_181144_-) or (bin_003_contig9_191283_191798_-) or (bin_003_contig9_187112_189835_-) or (bin_003_contig9_193717_194397_-) or (bin_003_contig9_194413_194856_-) or (bin_003_contig9_184723_185025_-) or (bin_003_contig9_191801_193600_-) or (bin_003_contig9_185022_185573_-) or (bin_003_contig12_206032_207336_-).
Subsystem: NADH to cytochrome bd oxidase electron transfer II

- 2 a ubiquinol [cytosol] + dioxygen [cytosol] + 4 H+ [cytosol] => 2 a ubiquinone [cytosol] + 4 H+ [extracellular] + 2 H2O [cytosol]. cytochrome oxidase bd, encoded by (bin_003_contig6_45098_46102_+) or (bin_003_contig10_132314_133885_-) or (bin_003_contig10_131163_132302_-) or (bin_003_contig6_43680_45095_+).
- a ubiquinone + succinate => a ubiquinol + fumarate in the cytosol. succinate dehydrogenase (ubiquinone), encoded by (bin_003_contig10_140943_141659_-) or (bin_003_contig10_143782_143979_-) or (bin_003_contig12_148436_151216_-) or (bin_003_contig10_141674_143440_-).
Subsystem: succinate to cytochrome bd oxidase electron transfer

- UDP-α-D-glucose <=> UDP-α-D-galactose in the cytosol. UDPglucose 4-epimerase, encoded by (bin_003_contig9_28513_29526_-) or (bin_003_contig9_16334_16972_-).
Subsystem: UDP-alpha-D-galactose biosynthesis

- FMN + NADPH + 2 H+ => FMNH2 + NADP+ in the cytosol. FMNH2:NADP+ oxidoreductase, encoded by (bin_003_contig12_433097_433819_-) or (bin_003_contig12_349752_350303_+).
- an alkylsulfonate + FMNH2 + dioxygen => an aldehyde + sulfite + H2O + FMN + 2 H+ in the cytosol. SsuD, encoded by (bin_003_contig12_351284_352429_+) or (bin_003_contig1_234565_235653_-).
Subsystem: two-component alkanesulfonate monooxygenase

- adenosine + phosphate <=> adenine + α-D-ribose-1-phosphate in the cytosol. Adenosine:orthophosphate ribosyltransferase, encoded by (bin_003_contig13_263680_264393_+) or (bin_003_contig10_384671_384955_-).
- adenine + 5-phospho-α-D-ribose 1-diphosphate => AMP + diphosphate in the cytosol. AMP:pyrophosphate phosphoribosyltransferase, encoded by bin_003_contig10_291621_292211_-.
Subsystem: adenine and adenosine salvage I

- H2O + adenosine => D-ribofuranose + adenine in the cytosol. Adenosine ribohydrolase, no gene assigned.
- adenine + 5-phospho-α-D-ribose 1-diphosphate => AMP + diphosphate in the cytosol. AMP:pyrophosphate phosphoribosyltransferase, encoded by bin_003_contig10_291621_292211_-.
Subsystem: adenine and adenosine salvage II

- 4-aminobutanoate + 2-oxoglutarate => succinate semialdehyde + L-glutamate in the cytosol. 4-Aminobutanoate:2-oxoglutarate aminotransferase, encoded by (bin_003_contig9_205613_206590_+) or (bin_003_contig3_379728_381044_-).
- succinate semialdehyde + NAD(P)+ + H2O => NAD(P)H + succinate + 2 H+ in the cytosol. Succinate-semialdehyde:NAD+ oxidoreductase, encoded by (bin_003_contig13_30596_32053_+) or (bin_003_contig3_393396_394988_-) or (bin_003_contig12_314868_316241_+).
Subsystem: 4-aminobutanoate degradation III

- 4-aminobutanoate + 2-oxoglutarate => succinate semialdehyde + L-glutamate in the cytosol. 4-Aminobutanoate:2-oxoglutarate aminotransferase, encoded by (bin_003_contig9_205613_206590_+) or (bin_003_contig3_379728_381044_-).
- succinate semialdehyde + H2O + NAD+ => succinate + NADH + 2 H+ in the cytosol. Succinate-semialdehyde:NAD+ oxidoreductase, no gene assigned.
Subsystem: 4-aminobutanoate degradation I

- 4-aminobutanoate + 2-oxoglutarate => succinate semialdehyde + L-glutamate in the cytosol. 4-Aminobutanoate:2-oxoglutarate aminotransferase, encoded by (bin_003_contig9_205613_206590_+) or (bin_003_contig3_379728_381044_-).
- succinate semialdehyde + NADP+ + H2O => succinate + NADPH + 2 H+ in the cytosol. Succinate-semialdehyde:NADP+ oxidoreductase, encoded by (bin_003_contig13_30596_32053_+) or (bin_003_contig3_393396_394988_-) or (bin_003_contig12_314868_316241_+).
Subsystem: 4-aminobutanoate degradation II

- H+ + sulfate + ATP => adenosine 5'-phosphosulfate + diphosphate in the cytosol. ATP:sulfate adenylyltransferase, encoded by (bin_003_contig6_281615_282523_+) or (bin_003_contig6_282534_283961_+).
- adenosine 5'-phosphosulfate + ATP => H+ + 3'-phosphoadenylyl-sulfate + ADP in the cytosol. ATP:adenylylsulfate 3'-phosphotransferase, encoded by bin_003_contig6_283961_284566_+.
Subsystem: sulfate activation for sulfonation

- ATP + CMP <=> ADP + CDP in the cytosol. ATP:CMP phosphotransferase, encoded by bin_003_contig12_384871_385611_-.
- ATP + CDP => ADP + CTP in the cytosol. ATP:nucleoside-diphosphate phosphatransferase, encoded by bin_003_contig1_113730_114161_+.
Subsystem: CMP phosphorylation

- propan-2-ol + NADP+ => acetone + NADPH + H+ in the cytosol. Propan-2-ol:NADP+ oxidoreductase, no gene assigned.
- acetone + hydrogencarbonate + 2 ATP + 3 H2O => acetoacetate + 2 AMP + 4 phosphate + 4 H+ in the cytosol. acetone:carbon-dioxide ligase (AMP-forming), encoded by (bin_003_contig3_377158_378285_-) or (bin_003_contig3_376238_377128_-).
Subsystem: acetone degradation II (to acetoacetate)

- 3'-phosphoadenylyl-sulfate + a reduced thioredoxin => adenosine 3',5'-bisphosphate + sulfite + an oxidized thioredoxin + 2 H+ in the cytosol. 1.8.4.8-RXN, encoded by bin_003_contig6_277849_278529_+.
- sulfite + 3 NADPH + 5 H+ => hydrogen sulfide + 3 NADP+ + 3 H2O in the cytosol. hydrogen-sulfide:NADP+ oxidoreductase, encoded by (bin_003_contig6_274269_276074_+) or (bin_003_contig5_173054_174808_+) or (bin_003_contig6_276074_277798_+).
Subsystem: assimilatory sulfate reduction I

- L-cysteine + 2-oxoglutarate <=> 2-oxo-3-sulfanylpropanoate + L-glutamate in the cytosol. L-Cysteine:2-oxoglutarate aminotransferase, no gene assigned.
- 2-oxo-3-sulfanylpropanoate + a reduced thioredoxin => pyruvate + hydrogen sulfide + an oxidized thioredoxin in the cytosol. 3-mercaptopyruvate:cyanide sulfurtransferase, encoded by (bin_003_contig1_105355_106197_-) or (bin_003_contig2_77864_78295_+).
Subsystem: L-cysteine degradation III

- guanosine + ATP => H+ + GMP + ADP in the cytosol. ATP:inosine 5'-phosphotransferase, encoded by bin_003_contig10_280873_282174_-.
Subsystem: guanine and guanosine salvage III

- an acetyl-[acp] + a malonyl-[acp] + H+ => a soluble [acyl-carrier protein] + an acetoacetyl-[acp] + CO2 in the cytosol. 3-oxoacyl-[acyl-carrier-protein] synthase, encoded by (bin_003_contig12_224016_224969_-) or (bin_003_contig12_274069_275226_-) or (bin_003_contig12_271643_272878_-) or (bin_003_contig12_220605_221846_-) or (bin_003_contig1_281872_283092_+) or (bin_003_contig6_24765_26027_+).
- acetyl-CoA + a soluble [acyl-carrier protein] => CoA + an acetyl-[acp] in the cytosol. S-acetyltransferase, encoded by (bin_003_contig4_100548_102116_+) or (bin_003_contig4_100229_100555_+).
Subsystem: superpathway of fatty acid biosynthesis initiation (E. coli)

- S-adenosyl-L-methionine + an acyl-[acyl-carrier protein] => a soluble [acyl-carrier protein] + S-methyl-5'-thioadenosine + an N-acyl-L-homoserine lactone + H+ in the cytosol. AHL synthase, encoded by bin_003_contig12_300475_301089_-.
Subsystem: autoinducer AI-1 biosynthesis

- GDP-α-D-glucose + 3-phospho-D-glycerate => 2-O-(α-D-glucopyranosyl)-3-phospho-D-glycerate + GDP + H+ in the cytosol. GDP-glucose glycosyl-3-phosphoglycerater synthase, encoded by bin_003_contig3_322841_324061_+.
- 2-O-(α-D-glucopyranosyl)-3-phospho-D-glycerate + H2O => 2-O-(α-D-glucopyranosyl)-D-glycerate + phosphate in the cytosol. GpgP protein, no gene assigned.
Subsystem: glucosylglycerate biosynthesis I

- 3-phospho-D-glycerate + GDP-α-D-mannose => H+ + 2-O-(α-D-mannosyl)-3-phospho-D-glycerate + GDP in the cytosol. GDP-mannose:3-phosphoglycerate 3-a-D-mannosyltransferase, no gene assigned.
- H2O + 2-O-(α-D-mannosyl)-3-phospho-D-glycerate => 2-O-(α-D-mannosyl)-D-glycerate + phosphate in the cytosol. alpha-D-mannosyl-3-phosphoglycerate phosphohydrolase, encoded by bin_003_contig3_322020_322817_+.
Subsystem: mannosylglycerate biosynthesis I

- chorismate + L-glutamine => 4-amino-4-deoxychorismate + L-glutamate in the cytosol. chorismate:L-glutamine aminotransferase, encoded by (bin_003_contig3_142108_142563_+) or (bin_003_contig11_184744_185319_+) or (bin_003_contig3_141164_142036_+).
- 4-amino-4-deoxychorismate => H+ + 4-aminobenzoate + pyruvate in the cytosol. 4-amino-4-deoxychorismate pyruvate-lyase, encoded by bin_003_contig12_219670_220491_-.
Subsystem: 4-aminobenzoate biosynthesis

- chorismate + 2 L-glutamine + H2O => 4-amino-4-deoxychorismate + 2 L-glutamate + ammonia + H+ in the cytosol. (2-amino-4-deoxy-chorismate-forming), no gene assigned.
- 4-amino-4-deoxychorismate => H+ + 4-aminobenzoate + pyruvate in the cytosol. 4-amino-4-deoxychorismate pyruvate-lyase, encoded by bin_003_contig12_219670_220491_-.
Subsystem: 4-aminobenzoate biosynthesis II

- 2-[(2R,5Z)-2-carboxy-4-methylthiazol-5(2H)-ylidene]ethyl phosphate + 4-amino-2-methyl-5-(diphosphooxymethyl)pyrimidine + 2 H+ => thiamine phosphate + CO2 + diphosphate in the cytosol. thiamin phosphate synthase, no gene assigned.
- thiamine phosphate + ATP => thiamine diphosphate + ADP in the cytosol. ATP:thiamin-phosphate phosphotransferase, encoded by bin_003_contig10_349846_350823_-.
Subsystem: thiamine diphosphate biosynthesis I (E. coli)

- 2-(2-carboxy-4-methylthiazol-5-yl)ethyl phosphate + 4-amino-2-methyl-5-(diphosphooxymethyl)pyrimidine + 2 H+ => thiamine phosphate + CO2 + diphosphate in the cytosol. 2-methyl-4-amino-5-hydroxymethylpyrimidine-diphosphate:2-(2-carboxy-4-methylthiazol-5-yl)ethyl phosphate 2-methyl-4-aminopyrimidine-5-methenyltransferase, no gene assigned.
- thiamine phosphate + ATP => thiamine diphosphate + ADP in the cytosol. ATP:thiamin-phosphate phosphotransferase, encoded by bin_003_contig10_349846_350823_-.
Subsystem: thiamine diphosphate biosynthesis II (Bacillus)

- AMP + H2O => D-ribofuranose 5-phosphate + adenine in the cytosol. AMP phosphoribohydrolase, encoded by bin_003_contig3_345422_347074_+.
Subsystem: adenosine nucleotides degradation III

- thiamine + ATP => H+ + thiamine phosphate + ADP in the cytosol. ATP:thiamine phosphotransferase, encoded by bin_003_contig12_209190_209900_-.
- thiamine phosphate + ATP => thiamine diphosphate + ADP in the cytosol. ATP:thiamin-phosphate phosphotransferase, encoded by bin_003_contig10_349846_350823_-.
Subsystem: thiamine salvage I

- a 2,3,4-saturated fatty acyl CoA + H2O => a 2,3,4-saturated fatty acid + CoA + H+ in the cytosol. acyl-CoA hydrolase, encoded by (bin_003_contig3_76878_77294_+) or (bin_003_contig10_305313_306062_+) or (bin_003_contig10_265595_266221_+) or (bin_003_contig10_317016_317423_-).
Subsystem: acyl-CoA hydrolysis

- a CDP-diacylglycerol + L-serine => CMP + a phosphatidylserine + H+ in the cytosol. CDP-diacylglycerol-L-serine O-phosphatidyltransferase, encoded by bin_003_contig1_5450_6808_-.
- a phosphatidylserine + H+ => a phosphatidylethanolamine + CO2 in the cytosol. PS decarboxylase, encoded by bin_003_contig13_39119_40015_-.
Subsystem: phosphatidylethanolamine biosynthesis I

- L-arginine + H+ => agmatine + CO2 in the cytosol. L-Arginine carboxy-lyase, encoded by (bin_003_contig4_183276_185426_+) or (bin_003_contig6_77502_79481_+).
- H2O + agmatine => urea + putrescine in the cytosol. Agmatine amidinohydrolase, encoded by (bin_003_contig6_128526_129446_+) or (bin_003_contig10_29613_30572_+).
Subsystem: L-arginine degradation III (arginine decarboxylase/agmatinase pathway)

- L-arginine + H+ => agmatine + CO2 in the cytosol. L-Arginine carboxy-lyase, encoded by (bin_003_contig4_183276_185426_+) or (bin_003_contig6_77502_79481_+).
- H2O + agmatine => urea + putrescine in the cytosol. Agmatine amidinohydrolase, encoded by (bin_003_contig6_128526_129446_+) or (bin_003_contig10_29613_30572_+).
Subsystem: putrescine biosynthesis I

- a fatty acyl-[acyl-carrier protein] + an α-Kdo-(2->4)-α-Kdo-(2->6)-[lipid IVA] => an α-Kdo-(2->4)-α-Kdo-(2->6)-(acyl)-[lipid IVA] + a soluble [acyl-carrier protein] in the cytosol. RXN-22488, encoded by (bin_003_contig12_257672_258595_+) or (bin_003_contig2_41613_42059_-) or (bin_003_contig2_41137_41607_-).
- a fatty acyl-[acyl-carrier protein] + an α-Kdo-(2->4)-α-Kdo-(2->6)-(acyl)-[lipid IVA] => an α-Kdo-(2->4)-α-Kdo-(2->6)-(acyl)2-[lipid IVA] + a soluble [acyl-carrier protein] in the cytosol. RXN-22489, encoded by bin_003_contig3_190913_191890_-.
Subsystem: (Kdo)2-lipid A biosynthesis (generic)

- a dodecanoyl-[acp] + α-Kdo-(2->4)-α-Kdo-(2->6)-lipid IVA (E. coli) => α-Kdo-(2->4)-α-Kdo-(2->6)-(lauroyl)-lipid IVA (E. coli) + a soluble [acyl-carrier protein] in the cytosol. Endotoxin Synthesis (lauroyl transferase), encoded by (bin_003_contig12_257672_258595_+) or (bin_003_contig2_41613_42059_-) or (bin_003_contig2_41137_41607_-).
- a myristoyl-[acp] + α-Kdo-(2->4)-α-Kdo-(2->6)-(lauroyl)-lipid IVA (E. coli) => α-D-Kdo-(2→4)-α-D-Kdo-(2→6)-lipid A (E. coli) + a soluble [acyl-carrier protein] in the cytosol. MYRISTOYLACYLTRAN-RXN, encoded by bin_003_contig3_190913_191890_-.
Subsystem: (Kdo)2-lipid A biosynthesis I

- 2 superoxide + 2 H+ => hydrogen peroxide + dioxygen in the cytosol. Superoxide:superoxide oxidoreductase, encoded by (bin_003_contig7_145701_146318_-) or (bin_003_contig12_18059_18577_-).
- 2 hydrogen peroxide => 2 H2O + dioxygen in the cytosol. hydrogen-peroxide:hydrogen-peroxide oxidoreductase, encoded by (bin_003_contig12_136755_137798_-) or (bin_003_contig10_463694_465892_-).
Subsystem: superoxide radicals degradation

- UDP-α-D-glucose + H2O + 2 NAD+ => UDP-α-D-glucuronate + 2 NADH + 3 H+ in the cytosol. UDPglucose:NAD+ oxidoreductase, encoded by (bin_003_contig6_115983_117149_+) or (bin_003_contig3_95334_96674_-).
Subsystem: UDP-alpha-D-glucuronate biosynthesis (from UDP-glucose)

- α,α-trehalose + H2O => β-D-glucopyranose + α-D-glucopyranose in the cytosol. alpha,alpha-trehalase, encoded by (bin_003_contig6_38815_39342_-) or (bin_003_contig6_39141_40415_-) or (bin_003_contig12_163746_165473_+).
- D-glucopyranose + ATP => D-glucopyranose 6-phosphate + ADP + H+ in the cytosol. ATP:D-glucose 6-phosphotransferase, encoded by (bin_003_contig10_381772_382683_-) or (bin_003_contig10_168446_169537_+) or (bin_003_contig1_187484_188377_-) or (bin_003_contig1_242385_243350_+).
Subsystem: trehalose degradation II (cytosolic)

- α,α-trehalose + H2O => β-D-glucopyranose + α-D-glucopyranose in the cytosol. alpha,alpha-trehalase, encoded by (bin_003_contig6_38815_39342_-) or (bin_003_contig6_39141_40415_-) or (bin_003_contig12_163746_165473_+).
- α-D-glucopyranose <=> β-D-glucopyranose in the cytosol. alpha-D-Glucose 1-epimerase, encoded by bin_003_contig10_111127_112161_+.
Subsystem: trehalose degradation VI (periplasmic)

- a [lipoyl-carrier protein]-L-lysine + octanoate + ATP => a [lipoyl-carrier protein] N6-octanoyl-L-lysine + AMP + diphosphate + H+ in the cytosol. lipoate-protein ligase, encoded by bin_003_contig10_196954_197604_+.
- 2 S-adenosyl-L-methionine + a [lipoyl-carrier protein] N6-octanoyl-L-lysine + an [Fe-S] cluster scaffold protein carrying a [4Fe-4S]+2 cluster + 6 H+ + 2 a reduced ferredoxin [iron-sulfur] cluster => a [lipoyl-carrier protein]-N6-[(R)-dihydrolipoyl]-L-lysine + 2 5'-deoxyadenosine + 2 L-methionine + an [Fe-S] cluster scaffold protein + 2 S2- + 4 Fe2+ + 2 an oxidized ferredoxin [iron-sulfur] cluster in the cytosol. LS, encoded by bin_003_contig10_197781_198746_+.
Subsystem: lipoate biosynthesis and incorporation II

- an octanoyl-[acp] + a [lipoyl-carrier protein]-L-lysine => a [lipoyl-carrier protein] N6-octanoyl-L-lysine + a soluble [acyl-carrier protein] + H+ in the cytosol. LipB, encoded by bin_003_contig10_196954_197604_+.
- 2 S-adenosyl-L-methionine + a [lipoyl-carrier protein] N6-octanoyl-L-lysine + an [Fe-S] cluster scaffold protein carrying a [4Fe-4S]+2 cluster + 6 H+ + 2 a reduced ferredoxin [iron-sulfur] cluster => a [lipoyl-carrier protein]-N6-[(R)-dihydrolipoyl]-L-lysine + 2 5'-deoxyadenosine + 2 L-methionine + an [Fe-S] cluster scaffold protein + 2 S2- + 4 Fe2+ + 2 an oxidized ferredoxin [iron-sulfur] cluster in the cytosol. LS, encoded by bin_003_contig10_197781_198746_+.
Subsystem: lipoate biosynthesis and incorporation I

- H2 + an oxidized electron carrier <=> a reduced two electron carrier in the cytosol. hydrogenase (acceptor), encoded by (bin_003_contig3_265941_266996_-) or (bin_003_contig3_267050_267346_-).
Subsystem: hydrogen oxidation I (aerobic)

- UDP-α-D-glucose + D-glucopyranose 6-phosphate => α,α-trehalose 6-phosphate + UDP + H+ in the cytosol. UDPglucose:D-glucose-6-phosphate 1-alpha-D-glucosyltransferase, encoded by bin_003_contig12_114998_116359_-.
- α,α-trehalose 6-phosphate + H2O => α,α-trehalose + phosphate in the cytosol. Trehalose-6-phosphate phosphohydrolase, encoded by bin_003_contig12_116430_117086_-.
Subsystem: trehalose biosynthesis I

- D-ribose 5-phosphate + ATP => H+ + 5-phospho-α-D-ribose 1-diphosphate + AMP in the cytosol. ATP:D-ribose-5-phosphate pyrophosphotransferase, encoded by bin_003_contig3_250162_251109_+.
Subsystem: PRPP biosynthesis

- β-D-ribopyranose => β-D-ribofuranose in the cytosol. ribose pyranase, encoded by bin_003_contig7_263224_263643_+.
- D-ribofuranose + ATP => D-ribofuranose 5-phosphate + ADP + H+ in the cytosol. ATP:D-ribose 5-phosphotransferase, encoded by (bin_003_contig5_19843_20760_-) or (bin_003_contig10_280873_282174_-) or (bin_003_contig7_267095_268024_+).
Subsystem: ribose phosphorylation

- H2O + L-arginine => urea + L-ornithine in the cytosol. L-Arginine amidinohydrolase, no gene assigned.
- H+ + L-ornithine => CO2 + putrescine in the cytosol. L-Ornithine carboxy-lyase, encoded by (bin_003_contig6_57967_59277_+) or (bin_003_contig6_59211_60119_+).
Subsystem: putrescine biosynthesis III

- H+ + (R)-lipoate + ATP => [(R)-lipoyl]adenylate + diphosphate in the cytosol. ATP:lipoate adenylyltransferase, no gene assigned.
- [(R)-lipoyl]adenylate + a [lipoyl-carrier protein]-L-lysine => a [lipoyl-carrier protein]-N6-[(R)-lipoyl]-L-lysine + AMP + 2 H+ in the cytosol. ATP:lipoate adenylyltransferase, no gene assigned.
Subsystem: lipoate salvage I

- S-adenosyl-L-methionine + demethylmenaquinol-6 => menaquinol-6 + S-adenosyl-L-homocysteine + H+ in the cytosol. RXN-9220, encoded by bin_003_contig7_18461_19237_-.
Subsystem: menaquinol-6 biosynthesis

- L-valine + 2-oxoglutarate <=> L-glutamate + 3-methyl-2-oxobutanoate in the cytosol. L-Valine:2-oxoglutarate aminotransferase, encoded by bin_003_contig11_9159_10088_+.
- pyruvate + L-valine => L-alanine + 3-methyl-2-oxobutanoate in the cytosol. L-Valine:pyruvate aminotransferase, encoded by bin_003_contig9_197403_198620_+.
Subsystem: L-alanine biosynthesis I

- S-adenosyl-L-methionine + demethylmenaquinol-9 => menaquinol-9 + S-adenosyl-L-homocysteine + H+ in the cytosol. RXN-9205, encoded by bin_003_contig7_18461_19237_-.
Subsystem: menaquinol-9 biosynthesis

- H+ + all-trans-heptaprenyl diphosphate + 1,4-dihydroxy-2-naphthoate => demethylmenaquinol-7 + diphosphate + CO2 in the cytosol. RXN-9190, no gene assigned.
- S-adenosyl-L-methionine + demethylmenaquinol-7 => menaquinol-7 + S-adenosyl-L-homocysteine + H+ in the cytosol. RXN-9191, encoded by bin_003_contig7_18461_19237_-.
Subsystem: menaquinol-7 biosynthesis

- S-adenosyl-L-methionine + demethylmenaquinol-8 => menaquinol-8 + H+ + S-adenosyl-L-homocysteine in the cytosol. S-adenosylmethione:2-demthylmenaquinole methyltransferase (menaquinone 8), encoded by bin_003_contig7_18461_19237_-.
Subsystem: menaquinol-8 biosynthesis

- (S)-malate + NAD+ => pyruvate + CO2 + NADH in the cytosol. (S)-Malate:NADP+ oxidoreductase(oxaloacetate-decarboxylating), encoded by (bin_003_contig1_200843_203122_+) or (bin_003_contig9_97646_99343_+) or (bin_003_contig3_184483_185121_-).
Subsystem: L-malate degradation II

- ATP + acetate <=> ADP + acetyl phosphate in the cytosol. acetate kinase, encoded by (bin_003_contig9_201540_202622_+) or (bin_003_contig3_183202_184380_+).
- phosphate + acetyl-CoA => acetyl phosphate + CoA in the cytosol. Acetyl-CoA:orthophosphate acetyltransferase, encoded by bin_003_contig9_202817_204961_+.
Subsystem: acetate and ATP formation from acetyl-CoA I

- an [HPr protein]-Nπ-phospho-L-histidine [cytosol] + D-Mannose [extracellular] => D-mannopyranose 6-phosphate [cytosol] + an [HPr]-L-histidine [cytosol]. TRANS-RXN-165, encoded by (bin_003_contig3_149637_150125_+) or (bin_003_contig3_149161_149640_+).
- D-mannopyranose 6-phosphate => β-D-fructofuranose 6-phosphate in the cytosol. D-mannose-6-phosphate aldose-ketose-isomerase, no gene assigned.
Subsystem: D-mannose degradation I

- L-threonine + hydrogencarbonate + ATP => (L-threonylcarbamoyl)adenylate + diphosphate + H2O in the cytosol. ATP:L-threonyl,bicarbonate adenylyltransferase, encoded by bin_003_contig11_234306_234932_+.
- (L-threonylcarbamoyl)adenylate + an adenine37 in tRNA => an N6-L-threonylcarbamoyladenine37 in tRNA + AMP + H+ in the cytosol. RXN-14570, encoded by bin_003_contig13_183238_184425_+.
Subsystem: N6-L-threonylcarbamoyladenosine37-modified tRNA biosynthesis

- a glycerophosphodiester + H2O => an alcohol + sn-glycerol 3-phosphate + H+ in the cytosol. GLYCPDIESTER-RXN, encoded by bin_003_contig5_349858_350601_-.
- an electron-transfer quinone + sn-glycerol 3-phosphate => an electron-transfer quinol + glycerone phosphate in the cytosol. DL-glycerol 3-phosphate oxidase (misleading), encoded by bin_003_contig11_136409_137917_-.
Subsystem: glycerophosphodiester degradation

- L-alanine <=> D-alanine in the cytosol. L-Alanine racemase, encoded by bin_003_contig3_124183_125253_-.
- an electron-transfer quinone + H2O + D-alanine => an electron-transfer quinol + ammonium + pyruvate in the cytosol. D-alanine dehydrogenase, no gene assigned.
Subsystem: L-alanine degradation I

- L-alanine <=> D-alanine in the cytosol. L-Alanine racemase, encoded by bin_003_contig3_124183_125253_-.
Subsystem: PWY-8072